Biosynthesis of secondary metabolites - Paenibacillus litoralis MBLB4367
KEGG pathway plir01110
Organism: Paenibacillus litoralis MBLB4367 (Prokaryotes > Bacteria > Bacilli > Caryophanales)
Projected from a reference pathway through KEGG orthologs, so not all of it need apply to this organism.
Only part of this genome's gene assignments is listed here.
Class: Pathway map

## Reactions
* Pyruvate <=> (S)-2-Acetolactate. (S)-2-Acetolactate + CO2 <=> 2 Pyruvate (R00226, EC 2.2.1.6). Catalysed by acetolactate synthase I/III small subunit: ilvN (ACKGJP_05145).
* 2-Oxobutanoate <=> (S)-2-Aceto-2-hydroxybutanoate. Pyruvate + 2-Oxobutanoate <=> (S)-2-Aceto-2-hydroxybutanoate + CO2 (R08648, EC 2.2.1.6). Catalysed by acetolactate synthase I/III small subunit: ilvN.
* 3-(Imidazol-4-yl)-2-oxopropyl phosphate <=> L-Histidinol phosphate. L-Histidinol phosphate + 2-Oxoglutarate <=> 3-(Imidazol-4-yl)-2-oxopropyl phosphate + L-Glutamate (R03243, EC 2.6.1.9). Catalysed by histidinol-phosphate aminotransferase: hisC (ACKGJP_16040).
* L-Glutamyl-tRNA(Glu) <=> (S)-4-Amino-5-oxopentanoate. L-Glutamyl-tRNA(Glu) + NADPH + H+ <=> (S)-4-Amino-5-oxopentanoate + tRNA(Glu) + NADP+ (R04109, EC 1.2.1.70). Catalysed by glutamyl-tRNA reductase: hemA (ACKGJP_26190).
* Uroporphyrinogen III <=> Coproporphyrinogen III. Uroporphyrinogen III <=> Coproporphyrinogen III + 4 CO2 (R03197, EC 4.1.1.37). Catalysed by uroporphyrinogen decarboxylase: hemE (ACKGJP_26155).
* Glycine <=> Ammonia. Glycine + Tetrahydrofolate + NAD+ <=> 5,10-Methylenetetrahydrofolate + Ammonia + CO2 + NADH + H+ (R01221, EC 1.4.1.27). Catalysed by glycine cleavage system T protein (aminomethyltransferase): gcvT (ACKGJP_17865).
* 6,7-Dimethyl-8-(D-ribityl)lumazine <=> Riboflavin. 2 6,7-Dimethyl-8-(D-ribityl)lumazine <=> Riboflavin + 5-Amino-6-(1-D-ribitylamino)uracil (R00066, EC 2.5.1.9). Catalysed by riboflavin synthase: ribE (ACKGJP_15685).
* L-Methionine <=> S-Adenosyl-L-methionine. Orthophosphate + Diphosphate + S-Adenosyl-L-methionine <=> ATP + L-Methionine + H2O (R00177, EC 2.5.1.6). Catalysed by S-adenosylmethionine synthetase: metK (ACKGJP_00480).
* (2S,4S)-4-Hydroxy-2,3,4,5-tetrahydrodipicolinate <=> 2,3,4,5-Tetrahydrodipicolinate. 2,3,4,5-Tetrahydrodipicolinate + NAD+ + H2O <=> (2S,4S)-4-Hydroxy-2,3,4,5-tetrahydrodipicolinate + NADH + H+ (R04198, EC 1.17.1.8). Catalysed by 4-hydroxy-tetrahydrodipicolinate reductase: dapB (ACKGJP_16115).
* (2S,4S)-4-Hydroxy-2,3,4,5-tetrahydrodipicolinate <=> 2,3,4,5-Tetrahydrodipicolinate. 2,3,4,5-Tetrahydrodipicolinate + NADP+ + H2O <=> (2S,4S)-4-Hydroxy-2,3,4,5-tetrahydrodipicolinate + NADPH + H+ (R04199, EC 1.17.1.8). Catalysed by 4-hydroxy-tetrahydrodipicolinate reductase: dapB.
* LL-2,6-Diaminoheptanedioate <=> meso-2,6-Diaminoheptanedioate (R02735, EC 5.1.1.7). Catalysed by diaminopimelate epimerase: dapF (ACKGJP_22745).
* 2-Dehydro-3-deoxy-D-arabino-heptonate 7-phosphate <=> 3-Dehydroquinate. 2-Dehydro-3-deoxy-D-arabino-heptonate 7-phosphate <=> 3-Dehydroquinate + Orthophosphate (R03083, EC 4.2.3.4). Catalysed by 3-dehydroquinate synthase: aroB (ACKGJP_16000).
* Phenylpyruvate <=> L-Phenylalanine. L-Phenylalanine + 2-Oxoglutarate <=> Phenylpyruvate + L-Glutamate (R00694, EC 2.6.1.9). Catalysed by histidinol-phosphate aminotransferase: hisC.
* Acetyl-CoA <=> Malonyl-CoA. ATP + Acetyl-CoA + HCO3- <=> ADP + Orthophosphate + Malonyl-CoA (R00742, EC 6.4.1.2). Catalysed by acetyl-CoA carboxylase, biotin carboxylase subunit: accC (ACKGJP_15110).
* Acetate <=> Acetyl-CoA. ATP + Acetate + CoA <=> AMP + Diphosphate + Acetyl-CoA (R00235, EC 6.2.1.1). Catalysed by acetyl-CoA synthetase: acsA (ACKGJP_22920).
* Acetaldehyde <=> Acetate. Acetaldehyde + NADP+ + H2O <=> Acetate + NADPH + H+ (R00711, EC 1.2.1.-). Catalysed by aldehyde dehydrogenase: adh (ACKGJP_36590).
* Pyruvate <=> Phosphoenolpyruvate. ATP + Pyruvate <=> ADP + Phosphoenolpyruvate (R00200, EC 2.7.1.40). Catalysed by pyruvate kinase: pyk (ACKGJP_01990), pyk (ACKGJP_08875).
* L-Tyrosine <=> 3-(4-Hydroxyphenyl)pyruvate. L-Tyrosine + 2-Oxoglutarate <=> 3-(4-Hydroxyphenyl)pyruvate + L-Glutamate (R00734, EC 2.6.1.9). Catalysed by histidinol-phosphate aminotransferase: hisC.
* N-Acetyl-L-glutamate <=> N-Acetyl-L-glutamate 5-phosphate. ATP + N-Acetyl-L-glutamate <=> ADP + N-Acetyl-L-glutamate 5-phosphate (R02649, EC 2.7.2.8). Catalysed by acetylglutamate kinase: argB (ACKGJP_00615).
* Uroporphyrinogen I <=> Coproporphyrinogen I. Uroporphyrinogen I <=> Coproporphyrinogen I + 4 CO2 (R04972, EC 4.1.1.37). Catalysed by uroporphyrinogen decarboxylase: hemE.
* L-Serine <=> Pyruvate. L-Serine <=> Pyruvate + Ammonia (R00220, EC 4.3.1.19). Catalysed by threonine dehydratase: ilvA (ACKGJP_25540).
* D-Fructose 6-phosphate <=> D-Fructose 1,6-bisphosphate. ATP + D-Fructose 6-phosphate <=> ADP + D-Fructose 1,6-bisphosphate (R00756, EC 2.7.1.11). Catalysed by 6-phosphofructokinase 1: pfkA (ACKGJP_11120).
* D-Glyceraldehyde 3-phosphate <=> Glycerone phosphate (R01015, EC 5.3.1.1). Catalysed by triosephosphate isomerase (TIM): tpiA (ACKGJP_01610).
* (S)-Malate <=> Fumarate. (S)-Malate <=> Fumarate + H2O (R01082, EC 4.2.1.2). Catalysed by fumarate hydratase, class II: fumC (ACKGJP_09785).
* 6-Phospho-D-gluconate <=> D-Ribulose 5-phosphate. 6-Phospho-D-gluconate + NADP+ <=> D-Ribulose 5-phosphate + CO2 + NADPH + H+ (R01528, EC 1.1.1.44). Catalysed by 6-phosphogluconate dehydrogenase: gndA (ACKGJP_23095).
* 6-Phospho-D-gluconate <=> D-Ribulose 5-phosphate. 6-Phospho-D-gluconate + NAD+ <=> D-Ribulose 5-phosphate + CO2 + NADH + H+ (R10221, EC 1.1.1.343). Catalysed by 6-phosphogluconate dehydrogenase: gndA.
* Succinate <=> Succinyl-CoA. ATP + Succinate + CoA <=> ADP + Orthophosphate + Succinyl-CoA (R00405, EC 6.2.1.5). Catalysed by succinyl-CoA synthetase alpha subunit: sucD (ACKGJP_22245); succinyl-CoA synthetase beta subunit: sucC (ACKGJP_22250).
* L-Threonine <=> 2-Oxobutanoate. L-Threonine <=> 2-Oxobutanoate + Ammonia (R00996, EC 4.3.1.19). Catalysed by threonine dehydratase: ilvA.
* Xanthosine 5'-phosphate <=> Xanthine. Xanthosine 5'-phosphate + Diphosphate <=> Xanthine + 5-Phospho-alpha-D-ribose 1-diphosphate (R02142, EC 2.4.2.8). Catalysed by hypoxanthine phosphoribosyltransferase: hpt (ACKGJP_01270).
* 5'-Phosphoribosyl-N-formylglycinamide <=> 2-(Formamido)-N1-(5'-phosphoribosyl)acetamidine. ATP + 5'-Phosphoribosyl-N-formylglycinamide + L-Glutamine + H2O <=> ADP + Orthophosphate + 2-(Formamido)-N1-(5'-phosphoribosyl)acetamidine + L-Glutamate (R04463, EC 6.3.5.3). Catalysed by phosphoribosylformylglycinamidine synthase subunit PurL: purL (ACKGJP_32715).
* 2-(Formamido)-N1-(5'-phosphoribosyl)acetamidine <=> Aminoimidazole ribotide. ATP + 2-(Formamido)-N1-(5'-phosphoribosyl)acetamidine <=> ADP + Orthophosphate + Aminoimidazole ribotide (R04208, EC 6.3.3.1). Catalysed by phosphoribosylformylglycinamidine cyclo-ligase: purM (ACKGJP_32700).
